biotin biosynthesis I in Bacteroidales bacterium UBA3672
Subsystem of 1950496.0 (lanl/friendlyNets), a genome-scale metabolic model of Bacteroidales bacterium UBA3672. It holds 3 reactions and 3 genes.
The model file names no subsystems; reactions are grouped by the subsystem or pathway that their identifiers have in BiGG, VMH, KEGG or MetaCyc, so a group may be only a fragment of its pathway.

- 3-hydroxypimeloyl-ACP-methyl-esters -> Enoylpimeloyl-ACP-methyl-esters + H2O in the cytosol. RXN-11481 (EC 4.2.1.59), encoded by MDA3822730.1 or MDA3821339.1.
- Malonyl-acp-methyl-ester + Malonyl-acyl-carrierprotein- <-> 3-Ketoglutaryl-ACP-methyl-ester + CO2 + ACP in the cytosol. 3-oxo-glutaryl-[acp] methyl ester synthase, encoded by MDA3823424.1.
- 3-Hydroxyglutaryl-ACP-methyl-ester -> Enoylglutaryl-ACP-methyl-esters + H2O in the cytosol. RXN-11477 (EC 4.2.1.59), encoded by MDA3822730.1 or MDA3821339.1.